AGORA2 Streptococcus agalactiae CCUG 49072: Histidine metabolism
Organism: Streptococcus agalactiae CCUG 49072
13 reactions and 6 genes.

1. ATP phosphoribosyltransferase (ATPPRT), EC 2.4.2.17
   ATP + 5-Phospho-alpha-D-ribose 1-diphosphate -> Diphosphate + 1-(5-Phosphoribosyl)-ATP  (cytosol)

2. phosphoribosyl-ATP pyrophosphatase (PRATPP), EC 3.6.1.31
   H2O + 1-(5-Phosphoribosyl)-ATP -> H+ + Diphosphate + 1-(5-Phosphoribosyl)-AMP  (cytosol)

3. phosphoribosyl-AMP cyclohydrolase (PRAMPC), EC 3.5.4.19
   H2O + 1-(5-Phosphoribosyl)-AMP -> 1-(5-Phosphoribosyl)-5-[(5-phosphoribosylamino)methylideneamino]imidazole-4-carboxamide  (cytosol)

4. 1-(5-phosphoribosyl)-5-[(5-phosphoribosylamino)methylideneamino)imidazole-4-carboxamide isomerase (PRMICI), EC 5.3.1.16
   1-(5-Phosphoribosyl)-5-[(5-phosphoribosylamino)methylideneamino]imidazole-4-carboxamide <-> 5-[(5-phospho-1-deoxyribulos-1-ylamino)methylideneamino]-1-(5-phosphoribosyl)imidazole-4-carboxamide  (cytosol)

5. Imidazole-glycerol-3-phosphate synthase (IG3PS), EC 2.4.2.-
   L-glutamine + 5-[(5-phospho-1-deoxyribulos-1-ylamino)methylideneamino]-1-(5-phosphoribosyl)imidazole-4-carboxamide -> 5-Amino-1-(5-Phospho-D-ribosyl)imidazole-4-carboxamide + D-erythro-1-(Imidazol-4-yl)glycerol 3-phosphate + L-glutamate + H+  (cytosol)

6. imidazoleglycerol-phosphate dehydratase (IGPDH), EC 4.2.1.19
   D-erythro-1-(Imidazol-4-yl)glycerol 3-phosphate -> H2O + 3-(Imidazol-4-yl)-2-oxopropyl phosphate  (cytosol)

7. Histidinol-phosphate aminotransferase (EC 2.6.1.9) (HSTPTr)
   2-Oxoglutarate + L-Histidinol phosphate <-> L-glutamate + 3-(Imidazol-4-yl)-2-oxopropyl phosphate  (cytosol)

8. formimidoylglutamase (FGLU), EC 3.5.3.8
   N-Formimidoyl-L-glutamate + H2O + H+ -> Formamide + L-glutamate  (cytosol)
   Genes: SAG0077_RS112020

9. histidinol-phosphatase (HISTP), EC 3.1.3.15
   H2O + L-Histidinol phosphate -> L-Histidinol + phosphate  (cytosol)
   Genes: 1105269.3.1043_11.peg

10. histidinol dehydrogenase (HISTD), EC 1.1.1.23
   H2O + L-Histidinol + 2 NAD+ -> 3 H+ + L-histidine + 2 NADH  (cytosol)

11. Histidine Decarboxylase (HISDC), EC 4.1.1.22, 4.1.1.28
   H+ + L-histidine -> CO2 + Histamine  (cytosol)
   Genes: SAG0077_RS112940 or WP_000019267.1

12. Imidazole Acetaldeyde Dehydrogenase (IMACTD), EC 1.2.1.3
   H2O + imidazole-4-acetaldehyde + NAD+ -> 2 H+ + imidazol-4-ylacetate + NADH  (cytosol)
   Genes: WP_000323650.1

13. N-Formyl-L-aspartate amidohydrolase (NFASPAH)
   H2O + N-Formyl-L-aspartate <-> L-aspartate + Formate  (cytosol)
   Genes: SAG0077_RS117285